Purine metabolism in Laribacter hongkongensis DSM 14985
Subsystem of 1122157.5 (emmamglass/ProbioticsAndWomensHealth), a genome-scale metabolic model of Laribacter hongkongensis DSM 14985. It holds 68 reactions and 103 genes.
The model file names no subsystems; reactions are grouped by the subsystem or pathway that their identifiers have in BiGG, VMH, KEGG or MetaCyc, so a group may be only a fragment of its pathway.
The model names genes by KEGG entries, such as lep:Lepto7376_4199. These are probably homologs, not this organism's own genes.

- ATP → PPi + cAMP + H+ in the cytosol. Adenylate Cyclase, Nucleus (EC 4.6.1.1), encoded by lep:Lepto7376_4199 or lbo:LBWT_16550 or arp:NIES39_E02730 or toq:HCG51_20690 or lej:ETW24_02810 or dsf:UWK_00157 or laj:A0128_16935 or bof:FQV39_14950 or lhk:LHK_02248 or oac:Oscil6304_5106 or sulr:B649_05835 or lfs:HFV01_24045 or noh:G5V57_28390 or mlg:CWB41_11695 or tee:Tel_01990 or ter:Tery_3412 or same:SAMCFNEI73_pA0217 or niy:FQ775_12095 or rga:RGR602_CH00815 or rca:Rcas_3177 or oxy:HCG48_15465 or smer:DU99_01415.
- GTP → cGMP + PPi + H+ in the cytosol. Guanylate Cyclase, Nucleus (EC 4.6.1.1, 4.6.1.2), encoded by lep:Lepto7376_4199 or lbo:LBWT_16550 or arp:NIES39_E02730 or toq:HCG51_20690 or lej:ETW24_02810 or dsf:UWK_00157 or laj:A0128_16935 or bof:FQV39_14950 or lhk:LHK_02248 or oac:Oscil6304_5106 or sulr:B649_05835 or lfs:HFV01_24045 or noh:G5V57_28390 or mlg:CWB41_11695 or tee:Tel_01990 or ter:Tery_3412 or same:SAMCFNEI73_pA0217 or niy:FQ775_12095 or rga:RGR602_CH00815 or rca:Rcas_3177 or oxy:HCG48_15465 or smer:DU99_01415.
- ADP + 2 H+ + Carbamoylphosphate → ATP + CO2 + NH3 in the cytosol. ATP:carbamate phosphotransferase (EC 2.7.2.2), encoded by lhk:LHK_02732 or carc:NY10_818.
- GDP + trdrd ⇌ dGDP + H2O + trdox in the cytosol. 2'-Deoxyguanosine 5'-diphosphate:oxidized-thioredoxin (EC 1.17.4.1), encoded by mphl:MPHLCCUG_02748 or lhk:LHK_01803 or lhk:LHK_01801 or lhk:LHK_01596 or mkr:MKOR_38700.
- ATP + H+ + dGMP ⇌ ADP + dGDP in the cytosol. Dgmp Phosphotransferase (EC 2.7.4.12, 2.7.4.8), encoded by lhk:LHK_00456 or btg:BTB_502p06140.
- ATP + dGDP ⇌ ADP + dGTP in the cytosol. Dgdp Phosphotransferase (EC 2.7.4.6), encoded by lhk:LHK_00682.
- dGTP + H2O → PPi + 2 H+ + dGMP in the cytosol. 2'-Deoxyguanosine 5'-triphosphate diphosphohydrolase (EC 3.6.1.-, 3.6.1.19), encoded by lhk:LHK_01939 or gct:GC56T3_0826.
- dGMP + H2O → Deoxyguanosine + Phosphate in the cytosol. 2'-Deoxyguanosine 5'-monophosphate phosphohydrolase (EC 3.1.3.5), encoded by bxi:BK049_03570 or hip:CGSHiEE_04680 or bih:BIP78_1623 or bana:BARAN1_0251 or lhk:LHK_00356.
- H2O + dGTP ⇌ Deoxyguanosine + H+ + Triphosphate in the cytosol. dGTP triphosphohydrolase (EC 3.1.5.1), encoded by lhk:LHK_02854.
- ADP + trdrd ⇌ dADP + H2O + trdox in the cytosol. 2'-Deoxyadenosine 5'-diphosphate:oxidized-thioredoxin (EC 1.17.4.1), encoded by mphl:MPHLCCUG_02748 or lhk:LHK_01803 or lhk:LHK_01801 or lhk:LHK_01596 or mkr:MKOR_38700.
- ATP + dADP ⇌ dATP + ADP in the cytosol. Dadp Phosphotransferase (EC 2.7.4.6), encoded by lhk:LHK_00682.
- ATP + H+ + dAMP ⇌ ADP + dADP in the cytosol. Atp:Damp Phosphotransferase (EC 2.7.4.11, 2.7.4.3), encoded by lhk:LHK_01105.
- APS + PPi → ATP + Sulfate in the cytosol. Sulfate Adenylyltransferase (EC 2.7.7.4), encoded by maqu:Maq22A_c18930 or malg:MALG_02854 or nch:A0U93_07010 or lhk:LHK_01694 or pmob:HG718_01310 or lhk:LHK_01695 or mee:DA075_27050 or cdq:BOQ54_18705 or nio:NITINOP_1277 or aol:S58_11700 or star:G3545_22785 or anc:GBB76_10480 or dvn:HQ394_03370.
- Urate + NADH + O2 + H+ → 5-Hydroxyisourate + H2O + NAD in the cytosol. Urate,Nadh:Oxygen Oxidoreductase (5-Hydroxyisourate Forming) (EC 1.14.13.113), encoded by kgy:EHF36_08190.
- ADPribose + H2O → AMP + 2 H+ + ribose-5-phosphate in the cytosol. Adp-Ribose Pyrophosphatase (EC 3.6.1.-, 3.6.1.13, 3.6.1.21), encoded by lhk:LHK_02262.
- H2O + AMP → Adenosine + Phosphate in the cytosol. 5'-Nucleotidase (EC 3.1.3.5), encoded by bxi:BK049_03570 or hip:CGSHiEE_04680 or bih:BIP78_1623 or bana:BARAN1_0251 or lhk:LHK_00356.
- ATP + Adenosine → ADP + AMP + H+ in the cytosol. ADENOSINE-KINASE-RXN (EC 2.7.1.20, 2.7.1.74), encoded by lhk:LHK_03084.
- Phosphate + Adenosine ⇌ Adenine + Ribose 1-phosphate in the cytosol. Purine Nucleoside Phosphorylase (EC 2.4.2.1), encoded by lhk:LHK_01600.
- H2O + AMP ⇌ alpha-D-Ribose 5-phosphate + Adenine in the cytosol. Amp Phosphoribohydrolase (EC 3.2.2.4), encoded by slo:Shew_2755.
- PRPP + Adenine → PPi + AMP + H+ in the cytosol. ADENPRIBOSYLTRAN-RXN (EC 2.4.2.7, 2.4.2.8), encoded by lhk:LHK_02874 or lhk:LHK_00432 or syf:Synpcc7942_2454.
- H2O + H+ + Adenine ⇌ NH3 + HYXN in the cytosol. Adenine aminohydrolase (EC 3.5.4.2), encoded by acin:CBP34_04590 or lhk:LHK_01215.
- PRPP + HYXN → PPi + H+ + IMP in the cytosol. Hypoxanthine Phosphoribosyltransferase (EC 2.4.2.8), encoded by lhk:LHK_02874.
- IMP + H2O ⇌ Inosine + Phosphate in the cytosol. 5'-AMP nucleotidase (EC 3.1.3.5, 3.1.3.99), encoded by bxi:BK049_03570 or hip:CGSHiEE_04680 or bih:BIP78_1623 or bana:BARAN1_0251 or lhk:LHK_00356.
- H2O + NAD + IMP ⇌ NADH + H+ + XMP in the cytosol. IMP dehydrogenase (EC 1.1.1.205), encoded by nid:NPIRD3C_0486 or lhk:LHK_02628.
- XMP + H2O → Xanthosine + Phosphate in the cytosol. Xanthosine 5'-Phosphate Phosphohydrolase (EC 3.1.3.5), encoded by bxi:BK049_03570 or hip:CGSHiEE_04680 or bih:BIP78_1623 or bana:BARAN1_0251 or lhk:LHK_00356.
- ATP + NH3 + XMP → PPi + AMP + 3 H+ + GMP in the cytosol. Gmp Synthetase (EC 6.3.4.1, 6.3.5.2), encoded by lhk:LHK_00777.
- GMP + H2O ⇌ Guanosine + Phosphate in the cytosol. 5'-AMP nucleotidase (EC 3.1.3.5), encoded by bxi:BK049_03570 or hip:CGSHiEE_04680 or bih:BIP78_1623 or bana:BARAN1_0251 or lhk:LHK_00356.
- ATP + H+ + GMP ⇌ ADP + GDP in the cytosol. Guanylate Kinase (EC 2.7.4.8), encoded by lhk:LHK_00456 or btg:BTB_502p06140.
- H2O + ATP + L-Glutamine + XMP → PPi + AMP + L-Glutamate + 3 H+ + GMP in the cytosol. GMP synthase (EC 6.3.5.2), encoded by lhk:LHK_00777.
- GTP + L-Aspartate + IMP → Phosphate + GDP + 2 H+ + Adenylosuccinate in the cytosol. ADENYLOSUCCINATE-SYNTHASE-RXN (EC 6.3.4.4), encoded by lhk:LHK_00696.
- Adenylosuccinate ⇌ AMP + Fumarate in the cytosol. 6-N-(1,2-dicarboxyethyl)AMP AMP-lyase (EC 4.3.2.2), encoded by bhm:D558_2621 or lhk:LHK_02485.
- SAICAR ⇌ Fumarate + AICAR in the cytosol. 6-N-(1,2-Dicarboxyethyl)Amp Amp-Lyase (EC 4.3.2.2), encoded by bhm:D558_2621 or lhk:LHK_02485.
- 10-Formyltetrahydrofolate + AICAR ⇌ FAICAR + Tetrahydrofolate in the cytosol. 10-Formyltetrahydrofolate:5'-phosphoribosyl-5-amino-4- (EC 2.1.2.3), encoded by lhk:LHK_03208.
- 10-Formyltetrahydrofolate + GAR ⇌ H+ + Tetrahydrofolate + N-Formyl-GAR in the cytosol. Phosphoribosylglycinamide Formyltransferase (EC 2.1.2.2), encoded by lhk:LHK_00619 or lhk:LHK_00507.
- N-Formyl-GAR + H2O + ATP + L-Glutamine → 5'-Phosphoribosylformylglycinamidine + ADP + Phosphate + L-Glutamate + H+ in the cytosol. Phosphoribosylformylglycinamidine Synthase (EC 6.3.5.3), encoded by lhk:LHK_01237 or hco:LOKO_01542.
- ATP + 5'-Phosphoribosylformylglycinamidine ⇌ AIR + ADP + Phosphate + H+ in the cytosol. Phosphoribosylformylglycinamidine Cyclo-Ligase (EC 6.3.3.1), encoded by lhk:LHK_00508.
- ATP + H2CO3 + AIR → 5-phosphoribosyl-5-carboxyaminoimidazole + ADP + Phosphate + 2 H+ in the cytosol. 5-Amino-1-(5-Phospho-D-Ribosyl)Imidazole:Carbon-Dioxide Ligase (Adp-Forming) (EC 6.3.4.18), encoded by lhk:LHK_03081.
- FAICAR → H2O + IMP in the cytosol. IMP 1,2-hydrolase (decyclizing) (EC 2.1.2.3, 3.5.4.10), encoded by lhk:LHK_03208.
- HYXN + Ribose 1-phosphate → Phosphate + Inosine in the cytosol. Inosine:Phosphate Alpha-D-Ribosyltransferase (EC 2.4.2.1, 2.4.2.15), encoded by lhk:LHK_01600.
- Guanine + Ribose 1-phosphate → Phosphate + Guanosine in the cytosol. Purine Nucleoside Phosphorylase (EC 2.4.2.1, 2.4.2.15), encoded by lhk:LHK_01600.
- XAN + Ribose 1-phosphate → Phosphate + Xanthosine in the cytosol. Xanthosine:Orthophosphate Ribosyltransferase (EC 2.4.2.-, 2.4.2.1), encoded by lhk:LHK_01600.
- dAMP + H2O → Deoxyadenosine + Phosphate in the cytosol. 2'-Deoxyadenosine 5'-monophosphate phosphohydrolase (EC 3.1.3.5), encoded by bxi:BK049_03570 or hip:CGSHiEE_04680 or bih:BIP78_1623 or bana:BARAN1_0251 or lhk:LHK_00356.
- H2O + ATP → ADP + Phosphate + H+ in the cytosol. 3.6.4.9-RXN (EC 3.6.1.15, 3.6.1.3, 3.6.1.5), encoded by lhk:LHK_03035 or cmq:B840_02390 or nao:Y958_12745 or tbh:Tbon_13210 or eav:EH197_20345 or aaxa:NCTC10138_00241 or lhk:LHK_01379 or gps:C427_1952 or gms:SOIL9_02260 or smeg:C770_GR4pA158.
- H2O + L-Glutamine + PRPP → 5-Phosphoribosylamine + PPi + L-Glutamate + H+ in the cytosol. Glutamine Ribosylpyrophosphate 5-Phosphate Amidotransferase (EC 2.4.2.14), encoded by lhk:LHK_02111.
- ATP + Glycine + 5-Phosphoribosylamine → ADP + Phosphate + H+ + GAR in the cytosol. Phosphoribosylglycinamide Synthetase (EC 6.3.4.13), encoded by lhk:LHK_03210.
- ATP + APS ⇌ ADP + 3-phosphoadenylylsulfate + H+ in the cytosol. Adenylylsulfate Kinase (EC 2.7.1.25), encoded by nch:A0U93_07010 or pmob:HG718_01310 or cdq:BOQ54_18705 or nio:NITINOP_1277 or aol:S58_11700 or star:G3545_22785 or anc:GBB76_10480 or dvn:HQ394_03370.
- ATP + GTP ⇌ AMP + 2 H+ + Guanosine 5'-triphosphate,3'-diphosphate in the cytosol. Gtp Diphosphokinase (EC 2.7.6.5), encoded by psc:A458_18515 or lhk:LHK_00458 or lhk:LHK_02780.
- Guanosine 5'-triphosphate,3'-diphosphate + H2O → Guanosine 3',5'-bis(diphosphate) + Phosphate + H+ in the cytosol. Guanosine-5'-Triphosphate,3'-Diphosphate Pyrophosphatase (EC 3.6.1.11, 3.6.1.40), encoded by tav:G4V39_10830 or lhk:LHK_00886 or tid:Thein_0147 or cthi:THC_1650.
- H2O + Guanosine 3',5'-bis(diphosphate) → PPi + GDP in the cytosol. Guanosine-3',5'-bis(diphosphate) 3'-pyrophosphohydrolase (EC 3.1.7.2), encoded by lhk:LHK_00458.
- Guanine + PRPP → PPi + H+ + GMP in the cytosol. Diphosphate 5-Phospho-Alpha-D-Ribosyltransferase (EC 2.4.2.22, 2.4.2.7, 2.4.2.8), encoded by lhk:LHK_02874 or lhk:LHK_00432 or lhk:LHK_00303 or syf:Synpcc7942_2454.
- XTP + H2O → PPi + 2 H+ + XMP in the cytosol. XTP pyrophosphohydrolase (EC 3.6.1.-, 3.6.1.19, 3.6.1.66), encoded by lhk:LHK_01939 or gct:GC56T3_0826.
- H2O + GTP → PPi + 2 H+ + GMP in the cytosol. GTP diphosphohydrolase (diphosphate-forming) (EC 3.6.1.19, 3.6.1.8), encoded by lhk:LHK_01939 or gct:GC56T3_0826.
- 5-Amino-4-imidazolecarboxyamide + PRPP → AICAR + PPi + H+ in the cytosol. 1-(5'-Phosphoribosyl)-5-Amino-4-Imidazolecarboxamide:Pyrophosphate Phosphoribosyltransferase (EC 2.4.2.7), encoded by lhk:LHK_00432 or syf:Synpcc7942_2454.
- 5'-Phosphoribosyl-4-carboxy-5-aminoimidazole → 5-phosphoribosyl-5-carboxyaminoimidazole + H+ in the cytosol. 5-carboxyamino-1-(5-phospho-D-ribosyl)imidazole carboxymutase (EC 5.4.99.18), encoded by lhk:LHK_03082.
- ATP + L-Aspartate + 5'-Phosphoribosyl-4-carboxy-5-aminoimidazole → ADP + Phosphate + 2 H+ + SAICAR in the cytosol. Phosphoribosylaminoimidazole-Succinocarboxamide Synthetase (EC 6.3.2.6), encoded by lhk:LHK_03079.
- ATP + APS → AppppA + Sulfate + H+ in the cytosol. APS:ATP adenylyltransferase (EC 2.7.7.53), encoded by pfi:PFC_04760.
- H2O + AppppA ⇌ 2 ADP in the cytosol. Bis(5'-Nucleosyl)-Tetraphosphatase (Symmetrical) (EC 3.6.1.41), encoded by lhk:LHK_00317.
- H2O + AppppA ⇌ ATP + AMP + H+ in the cytosol. P1,P4-Bis(5'-Adenosyl)-Tetraphosphate Adenylohydrolase (EC 3.6.1.17, 3.6.1.61), encoded by mhd:Marky_0630.
- ATP + ADP → Phosphate + H+ + AppppA in the cytosol. ADP:ATP adenylyltransferase (EC 2.7.7.53), encoded by pfi:PFC_04760.
- IDP + ATP ⇌ ADP + ITP in the cytosol. ATP:IDP phosphotransferase (EC 2.7.4.6), encoded by lhk:LHK_00682.
- ITP + H2O → PPi + 2 H+ + IMP in the cytosol. Inosine 5'-triphosphate pyrophosphohydrolase (EC 3.6.1.-, 3.6.1.19, 3.6.1.8), encoded by lhk:LHK_01939 or gct:GC56T3_0826.
- →. ATP:ADP phosphatransferase, encoded by lhk:LHK_00682. Closed in the default model.
- ATP + GDP ⇌ ADP + GTP in the cytosol. Gdp Phosphotransferase (EC 2.7.4.6), encoded by lhk:LHK_00682.
- dIDP + ATP ⇌ dITP + ADP in the cytosol. Atp:Didp Phosphotransferase (EC 2.7.4.6), encoded by lhk:LHK_00682.
- dITP + H2O → dIMP + PPi + 2 H+ in the cytosol. 2'-Deoxyinosine-5'-triphosphate pyrophosphohydrolase (EC 3.6.1.-, 3.6.1.19), encoded by lhk:LHK_01939 or gct:GC56T3_0826.
- H2O + H+ + Guanine → NH3 + XAN in the cytosol. Guanine Deaminase (EC 3.5.4.3), encoded by lhk:LHK_00151.
- XAN + PRPP → PPi + H+ + XMP in the cytosol. Xmp:Pyrophosphate Phosphoribosyltransferase (EC 2.4.2.22, 2.4.2.8), encoded by lhk:LHK_02874 or lhk:LHK_00303.
- ATP + AMP + H+ ⇌ 2 ADP in the cytosol. Adenylokinase (EC 2.7.4.3), encoded by lhk:LHK_01105.

Genes: lep:Lepto7376_4199, lbo:LBWT_16550, arp:NIES39_E02730, toq:HCG51_20690, lej:ETW24_02810, dsf:UWK_00157, laj:A0128_16935, bof:FQV39_14950, lhk:LHK_02248, oac:Oscil6304_5106, sulr:B649_05835, lfs:HFV01_24045, noh:G5V57_28390, mlg:CWB41_11695, tee:Tel_01990, ter:Tery_3412, same:SAMCFNEI73_pA0217, niy:FQ775_12095, rga:RGR602_CH00815, rca:Rcas_3177, oxy:HCG48_15465, smer:DU99_01415, bhm:D558_2621, lhk:LHK_02485, lhk:LHK_01237, hco:LOKO_01542, lhk:LHK_02732, carc:NY10_818, mphl:MPHLCCUG_02748, lhk:LHK_01803, lhk:LHK_01801, lhk:LHK_01596, mkr:MKOR_38700, maqu:Maq22A_c18930, malg:MALG_02854, nch:A0U93_07010, lhk:LHK_01694, pmob:HG718_01310, lhk:LHK_01695, mee:DA075_27050, cdq:BOQ54_18705, nio:NITINOP_1277, aol:S58_11700, star:G3545_22785, anc:GBB76_10480, dvn:HQ394_03370, kgy:EHF36_08190, tav:G4V39_10830, lhk:LHK_00886, tid:Thein_0147, cthi:THC_1650, lhk:LHK_00508, lhk:LHK_02262, bxi:BK049_03570, hip:CGSHiEE_04680, bih:BIP78_1623, bana:BARAN1_0251, lhk:LHK_00356, lhk:LHK_03035, cmq:B840_02390, nao:Y958_12745, tbh:Tbon_13210, eav:EH197_20345, aaxa:NCTC10138_00241, lhk:LHK_01379, gps:C427_1952, gms:SOIL9_02260, smeg:C770_GR4pA158, lhk:LHK_02111, slo:Shew_2755, psc:A458_18515, lhk:LHK_00458, lhk:LHK_02780, lhk:LHK_02874, lhk:LHK_00432, syf:Synpcc7942_2454, lhk:LHK_00303, nid:NPIRD3C_0486, lhk:LHK_02628, lhk:LHK_00456, btg:BTB_502p06140, lhk:LHK_01939, gct:GC56T3_0826, lhk:LHK_00777, acin:CBP34_04590, lhk:LHK_01215, lhk:LHK_03082, lhk:LHK_02854, lhk:LHK_00696, lhk:LHK_03084, lhk:LHK_01600, lhk:LHK_03079, pfi:PFC_04760, lhk:LHK_00317, mhd:Marky_0630, lhk:LHK_00682, lhk:LHK_00151, lhk:LHK_00619, lhk:LHK_00507, lhk:LHK_03208, lhk:LHK_03081, lhk:LHK_03210, lhk:LHK_01105